Carbon fixation in photosynthetic organisms - Bacillus sp. PGP15
KEGG pathway bapp00710
Organism: Bacillus sp. PGP15 (Prokaryotes > Bacteria > Bacilli > Bacillus)
The steps and any description are KEGG's general ones. This genome's genes are matched to them by orthology.
Only part of this genome's gene assignments is listed here.
Class: Metabolism > Energy metabolism

[Reactions]
- 3-Phospho-D-glyceroyl phosphate => D-Glyceraldehyde 3-phosphate. D-Glyceraldehyde 3-phosphate + Orthophosphate + NAD+ <=> 3-Phospho-D-glyceroyl phosphate + NADH + H+ (R01061, EC 1.2.1.12, 1.2.1.59). Catalysed by glyceraldehyde 3-phosphate dehydrogenase (phosphorylating): gap (MU858_25940); glyceraldehyde-3-phosphate dehydrogenase (NAD(P)+) (phosphorylating): MU858_23310.
- 3-Phospho-D-glyceroyl phosphate => D-Glyceraldehyde 3-phosphate. D-Glyceraldehyde 3-phosphate + Orthophosphate + NADP+ <=> 3-Phospho-D-glyceroyl phosphate + NADPH + H+ (R01063, EC 1.2.1.59). Catalysed by glyceraldehyde-3-phosphate dehydrogenase (NAD(P)+) (phosphorylating): MU858_23310.
- D-Glyceraldehyde 3-phosphate <=> Glycerone phosphate (R01015, EC 5.3.1.1). Catalysed by triosephosphate isomerase (TIM): tpiA (MU858_25930).
- D-Fructose 1,6-bisphosphate => D-Fructose 6-phosphate. D-Fructose 1,6-bisphosphate + H2O <=> D-Fructose 6-phosphate + Orthophosphate (R00762, EC 3.1.3.11). Catalysed by fructose-1,6-bisphosphatase II: glpX (MU858_25260), glpX (MU858_26950).
- D-Fructose 6-phosphate + D-Glyceraldehyde 3-phosphate <=> D-Erythrose 4-phosphate + D-Xylulose 5-phosphate (R01067, EC 2.2.1.1). Catalysed by transketolase: tkt (MU858_18445).
- Sedoheptulose 7-phosphate + D-Glyceraldehyde 3-phosphate <=> D-Ribose 5-phosphate + D-Xylulose 5-phosphate (R01641, EC 2.2.1.1). Catalysed by transketolase: tkt.
- D-Ribose 5-phosphate <=> D-Ribulose 5-phosphate (R01056, EC 5.3.1.6). Catalysed by ribose 5-phosphate isomerase A: rpiA (MU858_13290).
